Glycerophospholipid metabolism in Desulfomicrobium baculatum (strain DSM 4028 / VKM B-1378)
Subsystem of Path2Models BMID000000140392, a genome-scale metabolic model of Desulfomicrobium baculatum (strain DSM 4028 / VKM B-1378). It holds 18 reactions and 31 genes.
The model assigns no subsystems; reactions are grouped by the KEGG pathway of their KEGG reaction, so a group may be only a fragment of its pathway. Arrows are two-way because the pipeline did not curate directions.

- H(+) + CMP + 3-sn-phosphatidyl-L-serine <=> a CDP-diacylglycerol + L-serine in the intracellular. CDP-diacylglycerol:L-serine 3-phosphatidyltransferase (EC 2.7.8.8), encoded by Dbac_1744 or MetaCyc_GI50_1786_MONOMER.
- H(+) + diphosphate(3-) + a CDP-diacylglycerol <=> H(+) + a 1,2-diacylglycerol-3-phosphate + CTP(3-) in the intracellular. CTP:phosphatidate cytidyltransferase (EC 2.7.7.41), encoded by Dbac_2381 or MetaCyc_GI50_2428_MONOMER.
- a 1,2-diacylglycerol-3-phosphate + CoA <=> 1-acyl-sn-glycerol 3-phosphate + acyl-CoA in the intracellular. acyl-CoA:1-acyl-sn-glycerol-3-phosphate 2-O-acyltransferase (EC 2.3.1.51), encoded by Dbac_3331.
- CoA + 1-acyl-sn-glycerol 3-phosphate <=> acyl-CoA + sn-glycerol 3-phosphate(2-) in the intracellular. acyl-CoA:sn-glycerol-3-phosphate 1-O-acyltransferase (EC 2.3.1.15), encoded by Dbac_0069 or Dbac_3022 or MetaCyc_GI50_3087_MONOMER.
- H2O + sn-glycero-3-phosphoethanolamine zwitterion <=> H(+) + ethanolamine + sn-glycerol 3-phosphate(2-) in the intracellular. sn-Glycero-3-phosphoethanolamine glycerophosphohydrolase (EC 3.1.4.2, 3.1.4.46), encoded by Dbac_2137.
- NH4(+) + acetaldehyde <=> ethanolamine in the intracellular. ethanolamine ammonia-lyase (acetaldehyde-forming) (EC 4.3.1.7), encoded by Dbac_2926 or Dbac_2927 or MetaCyc_GI50_2990_MONOMER or MetaCyc_GI50_2989_MONOMER.
- ethanolamine + 3-sn-phosphatidyl-L-serine <=> sn-glycero-3-phosphoethanolamine zwitterion + L-serine in the intracellular. L-1-phosphatidylethanolamine:L-serine phosphatidyltransferase (EC 2.7.8.29), encoded by Dbac_1745 or Dbac_2692.
- H(+) + 3-sn-phosphatidyl-L-serine <=> CO(2) + sn-glycero-3-phosphoethanolamine zwitterion in the intracellular. Phsophatidyl-L-serine carboxy-lyase (EC 4.1.1.65), encoded by Dbac_1745 or Dbac_2692 or MetaCyc_GI50_2746_MONOMER or MetaCyc_GI50_1787_MONOMER or MetaCyc_GI50_3543_MONOMER.
- 2-acyl-sn-glycero-3-phosphoethanolamine + acyl-[acyl-carrier protein] <=> sn-glycero-3-phosphoethanolamine zwitterion + holo-[acyl-carrier protein] in the intracellular. 2-Acyl-sn-glycero-3-phosphoethanolamine O-acyltransferase (EC 2.3.1.40), encoded by Dbac_1480.
- H(+) + NADH(2-) + glycerone phosphate <=> sn-glycerol 3-phosphate(2-) + NAD(+) in the intracellular. sn-Glycerol-3-phosphate:NAD+ 2-oxidoreductase (EC 1.1.1.261, 1.1.1.8, 1.1.1.94), encoded by Dbac_3001.
- H(+) + NADPH + glycerone phosphate <=> NADP(+) + sn-glycerol 3-phosphate(2-) in the intracellular. sn-Glycerol-3-phosphate:NADP+ 2-oxidoreductase (EC 1.1.1.261, 1.1.1.94), encoded by Dbac_3001 or MetaCyc_GI50_3066_MONOMER.
- H(+) + sn-glycerol 3-phosphate(2-) + FAD <=> H(+) + FADH2 + glycerone phosphate in the intracellular. sn-Glycerol-3-phosphate:(acceptor) 2-oxidoreductase (EC 1.1.5.3, 1.1.99.5), encoded by Dbac_1437 or Dbac_1438 or Dbac_2135.
- H2O + 3-(3-sn-phosphatidyl)-sn-glycerol 1-phosphate <=> sn-glycerol 3-phosphate(2-) + phosphate in the intracellular. Phosphatidylglycerophosphate phosphohydrolase (EC 3.1.3.27), encoded by Dbac_0560 or MetaCyc_GI50_582_MONOMER.
- H2O + L-alpha-glycerophosphocholine <=> H(+) + sn-glycerol 3-phosphate(2-) + choline in the intracellular. sn-Glycero-3-phosphocholine glycerophosphohydrolase (EC 3.1.4.2, 3.1.4.46), encoded by Dbac_2137.
- H(+) + CMP + 3-(3-sn-phosphatidyl)-sn-glycerol 1-phosphate <=> a CDP-diacylglycerol + sn-glycerol 3-phosphate(2-) in the intracellular. CDP-diacylglycerol:sn-glycerol-3-phosphate 3-phosphatidyltransferase (EC 2.7.8.5), encoded by Dbac_1130 or MetaCyc_GI50_1164_MONOMER.
- H(+) + CMP + a cardiolipin <=> a CDP-diacylglycerol + sn-glycerol 3-phosphate(2-) in the intracellular. CDP-diacylglycerol:phosphatidylglycerol 3-phosphatidyltransferase (EC 2.7.8.-, 2.7.8.5), encoded by Dbac_1178 or Dbac_2955.
- alditol + a cardiolipin <=> 2 sn-glycerol 3-phosphate(2-) in the intracellular. R07390 (EC 2.7.8.-), encoded by Dbac_1178 or Dbac_2955.
- H2O + 2-acylglycerophosphocholine <=> H(+) + L-alpha-glycerophosphocholine + fatty acid anion in the intracellular. R02744 (EC 3.1.1.5), encoded by MetaCyc_GI50_3396_MONOMER.